BC (cumbof/muODE): 2-methylcitrate cycle II
Organism: an organism or community that the file does not name
4 reactions and 2 genes.

1. Propanoate:CoA ligase (AMP-forming) (rxn00674_c0), EC 6.2.1.17
   ATP + CoA + Propionate → H+ + AMP + PPi + Propionyl-CoA  (cytosol)
   Genes: CP022412_2_1114

2. ATP:propanoate adenylyltransferase (rxn00986_c0), EC 6.2.1.17
   ATP + Propionate → PPi + Propionyladenylate  (cytosol)
   Genes: CP022412_2_1114

3. Propionyladenylate:CoA propionyltransferase (rxn00675_c0), EC 6.2.1.17
   CoA + Propionyladenylate → H+ + AMP + Propionyl-CoA  (cytosol)
   Genes: CP022412_2_1114

4. (2S,3R)-3-Hydroxybutane-1,2,3-tricarboxylate hydro-lyase (rxn03061_c0), EC 4.2.1.99
   Methylisocitrate ⇌ H2O + cis-2-Methylaconitate  (cytosol)
   Genes: CP022412_2_3577

Genes: CP022412_2_1114, CP022412_2_3577